Metabolic pathways - Xanthomonas cerealis (part 1 of 4)
KEGG pathway xcs01100
Organism: Xanthomonas cerealis (Prokaryotes > Bacteria > other Gammaproteobacteria > Xanthomonas)
Projected from a reference pathway through KEGG orthologs, so not all of it need apply to this organism.
Only part of this genome's gene assignments is listed here.
Class: Pathway map

Fatty acid biosynthesis, elongation (module M00083, complete in this genome):
(1) Acetyl-[acyl-carrier protein] + Malonyl-[acyl-carrier protein] <=> Acetoacetyl-[acp]. Acetyl-[acyl-carrier protein] + Malonyl-[acyl-carrier protein] <=> Acetoacetyl-[acp] + CO2 + Acyl-carrier protein (R04355, EC 2.3.1.179). Catalysed by 3-oxoacyl-[acyl-carrier-protein] synthase II: fabF (KHA79_14700).
(2) Acetoacetyl-[acp] <=> (3R)-3-Hydroxybutanoyl-[acyl-carrier protein]. Reaction R04533.
(3) (3R)-3-Hydroxybutanoyl-[acyl-carrier protein] <=> But-2-enoyl-[acyl-carrier protein]. (3R)-3-Hydroxybutanoyl-[acyl-carrier protein] <=> But-2-enoyl-[acyl-carrier protein] + H2O (R04428, EC 4.2.1.59). Catalysed by 3-hydroxyacyl-[acyl-carrier protein] dehydratase / trans-2-decenoyl-[acyl-carrier protein] isomerase: fabA (KHA79_16885); 3-hydroxyacyl-[acyl-carrier-protein] dehydratase: fabZ (KHA79_07110).
(4) But-2-enoyl-[acyl-carrier protein] <=> Butyryl-[acp]. Reaction R04429 or R04430.
(5) Butyryl-[acp] + Malonyl-[acyl-carrier protein] <=> 3-Oxohexanoyl-[acp]. Butyryl-[acp] + Malonyl-[acyl-carrier protein] <=> 3-Oxohexanoyl-[acp] + CO2 + Acyl-carrier protein (R04952, EC 2.3.1.179). Catalysed by 3-oxoacyl-[acyl-carrier-protein] synthase II: fabF.
(6) 3-Oxohexanoyl-[acp] <=> (3R)-3-Hydroxyhexanoyl-[acyl-carrier protein]. Reaction R04953.
(7) (3R)-3-Hydroxyhexanoyl-[acyl-carrier protein] <=> trans-Hex-2-enoyl-[acp]. (3R)-3-Hydroxyhexanoyl-[acyl-carrier protein] <=> trans-Hex-2-enoyl-[acp] + H2O (R04954, EC 4.2.1.59). Catalysed by 3-hydroxyacyl-[acyl-carrier protein] dehydratase / trans-2-decenoyl-[acyl-carrier protein] isomerase: fabA; 3-hydroxyacyl-[acyl-carrier-protein] dehydratase: fabZ.
(8) trans-Hex-2-enoyl-[acp] <=> Hexanoyl-[acp]. Reaction R04955 or R04956.
(9) Hexanoyl-[acp] + Malonyl-[acyl-carrier protein] <=> 3-Oxooctanoyl-[acp]. Hexanoyl-[acp] + Malonyl-[acyl-carrier protein] <=> 3-Oxooctanoyl-[acp] + CO2 + Acyl-carrier protein (R04957, EC 2.3.1.179). Catalysed by 3-oxoacyl-[acyl-carrier-protein] synthase II: fabF.
(10) 3-Oxooctanoyl-[acp] <=> (3R)-3-Hydroxyoctanoyl-[acyl-carrier protein]. Reaction R04536.
(11) (3R)-3-Hydroxyoctanoyl-[acyl-carrier protein] <=> trans-Oct-2-enoyl-[acp]. (3R)-3-Hydroxyoctanoyl-[acyl-carrier protein] <=> trans-Oct-2-enoyl-[acp] + H2O (R04537, EC 4.2.1.59). Catalysed by 3-hydroxyacyl-[acyl-carrier protein] dehydratase / trans-2-decenoyl-[acyl-carrier protein] isomerase: fabA; 3-hydroxyacyl-[acyl-carrier-protein] dehydratase: fabZ.
(12) trans-Oct-2-enoyl-[acp] <=> Octanoyl-[acp]. Reaction R04958 or R04959.
(13) Octanoyl-[acp] + Malonyl-[acyl-carrier protein] <=> 3-Oxodecanoyl-[acp]. Octanoyl-[acp] + Malonyl-[acyl-carrier protein] <=> 3-Oxodecanoyl-[acp] + CO2 + Acyl-carrier protein (R04960, EC 2.3.1.179). Catalysed by 3-oxoacyl-[acyl-carrier-protein] synthase II: fabF.
(14) 3-Oxodecanoyl-[acp] <=> (3R)-3-Hydroxydecanoyl-[acyl-carrier protein]. Reaction R04534.
(15) (3R)-3-Hydroxydecanoyl-[acyl-carrier protein] <=> trans-Dec-2-enoyl-[acp]. (3R)-3-Hydroxydecanoyl-[acyl-carrier protein] <=> trans-Dec-2-enoyl-[acp] + H2O (R04535, EC 4.2.1.59). Catalysed by 3-hydroxyacyl-[acyl-carrier protein] dehydratase / trans-2-decenoyl-[acyl-carrier protein] isomerase: fabA; 3-hydroxyacyl-[acyl-carrier-protein] dehydratase: fabZ.
(16) trans-Dec-2-enoyl-[acp] <=> Decanoyl-[acp]. Reaction R04961 or R04962.
(17) Decanoyl-[acp] + Malonyl-[acyl-carrier protein] <=> 3-Oxododecanoyl-[acp]. Decanoyl-[acp] + Malonyl-[acyl-carrier protein] <=> 3-Oxododecanoyl-[acp] + CO2 + Acyl-carrier protein (R04963, EC 2.3.1.179). Catalysed by 3-oxoacyl-[acyl-carrier-protein] synthase II: fabF.
(18) 3-Oxododecanoyl-[acp] <=> (3R)-3-Hydroxydodecanoyl-[acyl-carrier protein]. Reaction R04964.
(19) (3R)-3-Hydroxydodecanoyl-[acyl-carrier protein] <=> trans-Dodec-2-enoyl-[acp]. (3R)-3-Hydroxydodecanoyl-[acyl-carrier protein] <=> trans-Dodec-2-enoyl-[acp] + H2O (R04965, EC 4.2.1.59). Catalysed by 3-hydroxyacyl-[acyl-carrier protein] dehydratase / trans-2-decenoyl-[acyl-carrier protein] isomerase: fabA; 3-hydroxyacyl-[acyl-carrier-protein] dehydratase: fabZ.
(20) trans-Dodec-2-enoyl-[acp] <=> Dodecanoyl-[acyl-carrier protein]. Reaction R04724 or R04725.
(21) Dodecanoyl-[acyl-carrier protein] + Malonyl-[acyl-carrier protein] <=> 3-Oxotetradecanoyl-[acp]. Dodecanoyl-[acyl-carrier protein] + Malonyl-[acyl-carrier protein] <=> 3-Oxotetradecanoyl-[acp] + CO2 + Acyl-carrier protein (R04726, EC 2.3.1.179). Catalysed by 3-oxoacyl-[acyl-carrier-protein] synthase II: fabF.
(22) 3-Oxotetradecanoyl-[acp] <=> (3R)-3-Hydroxytetradecanoyl-[acyl-carrier protein]. Reaction R04566.
(23) (3R)-3-Hydroxytetradecanoyl-[acyl-carrier protein] <=> trans-Tetradec-2-enoyl-[acp]. (3R)-3-Hydroxytetradecanoyl-[acyl-carrier protein] <=> trans-Tetradec-2-enoyl-[acp] + H2O (R04568, EC 4.2.1.59). Catalysed by 3-hydroxyacyl-[acyl-carrier protein] dehydratase / trans-2-decenoyl-[acyl-carrier protein] isomerase: fabA; 3-hydroxyacyl-[acyl-carrier-protein] dehydratase: fabZ.
(24) trans-Tetradec-2-enoyl-[acp] <=> Tetradecanoyl-[acp]. Reaction R04966 or R04967.
(25) Tetradecanoyl-[acp] + Malonyl-[acyl-carrier protein] <=> 3-Oxohexadecanoyl-[acp]. Tetradecanoyl-[acp] + Malonyl-[acyl-carrier protein] <=> 3-Oxohexadecanoyl-[acp] + CO2 + Acyl-carrier protein (R04968, EC 2.3.1.179). Catalysed by 3-oxoacyl-[acyl-carrier-protein] synthase II: fabF.
(26) 3-Oxohexadecanoyl-[acp] <=> (3R)-3-Hydroxypalmitoyl-[acyl-carrier protein]. Reaction R04543.
(27) (3R)-3-Hydroxypalmitoyl-[acyl-carrier protein] <=> trans-Hexadec-2-enoyl-[acp]. (3R)-3-Hydroxypalmitoyl-[acyl-carrier protein] <=> trans-Hexadec-2-enoyl-[acp] + H2O (R04544, EC 4.2.1.59). Catalysed by 3-hydroxyacyl-[acyl-carrier protein] dehydratase / trans-2-decenoyl-[acyl-carrier protein] isomerase: fabA; 3-hydroxyacyl-[acyl-carrier-protein] dehydratase: fabZ.
(28) trans-Hexadec-2-enoyl-[acp] <=> Hexadecanoyl-[acp]. Reaction R04969 or R04970.

Citrate cycle, first carbon oxidation, oxaloacetate => 2-oxoglutarate (module M00010, complete in this genome):
(1) Oxaloacetate + Acetyl-CoA <=> Citrate. Citrate + CoA <=> Acetyl-CoA + H2O + Oxaloacetate (R00351, EC 2.3.3.5). Catalysed by 2-methylcitrate synthase: prpC (KHA79_14585).
(2) Citrate <=> Isocitrate. Citrate <=> cis-Aconitate + H2O (R01325, EC 4.2.1.3). Catalysed by aconitate hydratase 2 / 2-methylisocitrate dehydratase: acnB (KHA79_09455); aconitate hydratase A / 2-methylisocitrate dehydratase: acnA (KHA79_09440). Then: Isocitrate <=> cis-Aconitate + H2O (R01900, EC 4.2.1.3). Catalysed by aconitate hydratase 2 / 2-methylisocitrate dehydratase: acnB; aconitate hydratase A / 2-methylisocitrate dehydratase: acnA. Alternatively: Citrate <=> Isocitrate (R01324, EC 4.2.1.3). Catalysed by aconitate hydratase 2 / 2-methylisocitrate dehydratase: acnB; aconitate hydratase A / 2-methylisocitrate dehydratase: acnA.
(3) Isocitrate <=> 2-Oxoglutarate. Isocitrate + NADP+ <=> Oxalosuccinate + NADPH + H+ (R01899, EC 1.1.1.42). Catalysed by isocitrate dehydrogenase: KHA79_02310. Then: Oxalosuccinate <=> 2-Oxoglutarate + CO2 (R00268, EC 1.1.1.42). Catalysed by isocitrate dehydrogenase: KHA79_02310. Alternatively: Isocitrate + NADP+ <=> 2-Oxoglutarate + CO2 + NADPH + H+ (R00267, EC 1.1.1.42). Catalysed by isocitrate dehydrogenase: KHA79_02310. Alternatively: Isocitrate + NAD+ <=> 2-Oxoglutarate + CO2 + NADH + H+ (R00709, EC 1.1.1.41). Catalysed by isocitrate dehydrogenase (NAD+): KHA79_14970.

Glycolysis (Embden-Meyerhof pathway), glucose => pyruvate (module M00001, complete in this genome):
(1) alpha-D-Glucose <=> alpha-D-Glucose 6-phosphate. ATP + alpha-D-Glucose <=> ADP + alpha-D-Glucose 6-phosphate (R01786, EC 2.7.1.2). Catalysed by glucokinase: KHA79_12075.
(2) alpha-D-Glucose 6-phosphate <=> D-Fructose 6-phosphate (R13199, EC 5.3.1.9). Catalysed by glucose-6-phosphate isomerase: pgi (KHA79_08125).
(3) D-Fructose 6-phosphate <=> D-Fructose 1,6-bisphosphate. Reaction R00756 or R05805.
(4) D-Fructose 1,6-bisphosphate <=> Glycerone phosphate + D-Glyceraldehyde 3-phosphate. Reaction R01068.
(5) Glycerone phosphate <=> D-Glyceraldehyde 3-phosphate. D-Glyceraldehyde 3-phosphate <=> Glycerone phosphate (R01015, EC 5.3.1.1). Catalysed by triosephosphate isomerase (TIM): tpiA (KHA79_12870).
(6) D-Glyceraldehyde 3-phosphate <=> 3-Phospho-D-glyceroyl phosphate. D-Glyceraldehyde 3-phosphate + Orthophosphate + NAD+ <=> 3-Phospho-D-glyceroyl phosphate + NADH + H+ (R01061, EC 1.2.1.12). Catalysed by glyceraldehyde 3-phosphate dehydrogenase (phosphorylating): gap (KHA79_04185).
(7) 3-Phospho-D-glyceroyl phosphate <=> 3-Phospho-D-glycerate. ATP + 3-Phospho-D-glycerate <=> ADP + 3-Phospho-D-glyceroyl phosphate (R01512, EC 2.7.2.3). Catalysed by phosphoglycerate kinase: KHA79_04220.
(8) 3-Phospho-D-glycerate <=> 2-Phospho-D-glycerate. 2-Phospho-D-glycerate <=> 3-Phospho-D-glycerate (R01518, EC 5.4.2.11). Catalysed by 2,3-bisphosphoglycerate-dependent phosphoglycerate mutase: gpmA (KHA79_06705).
(9) 2-Phospho-D-glycerate <=> Phosphoenolpyruvate. 2-Phospho-D-glycerate <=> Phosphoenolpyruvate + H2O (R00658, EC 4.2.1.11). Catalysed by enolase 1/2/3: eno (KHA79_08745).
(10) Phosphoenolpyruvate <=> Pyruvate. ATP + Pyruvate <=> ADP + Phosphoenolpyruvate (R00200, EC 2.7.1.40). Catalysed by pyruvate kinase: pyk (KHA79_04230).

PreQ1 biosynthesis, GTP => 7-Aminomethyl-7-deazaguanine (module M00988, complete in this genome):
(1) GTP <=> Formamidopyrimidine nucleoside triphosphate. GTP + H2O <=> Formamidopyrimidine nucleoside triphosphate (R00428, EC 3.5.4.16). Catalysed by GTP cyclohydrolase IA: folE (KHA79_00585); GTP cyclohydrolase IB: KHA79_08085.
(2) Formamidopyrimidine nucleoside triphosphate <=> 2,5-Diaminopyrimidine nucleoside triphosphate. Formamidopyrimidine nucleoside triphosphate + H2O <=> 2,5-Diaminopyrimidine nucleoside triphosphate + Formate (R05046, EC 3.5.4.16). Catalysed by GTP cyclohydrolase IA: folE; GTP cyclohydrolase IB: KHA79_08085.
(3) 2,5-Diaminopyrimidine nucleoside triphosphate <=> 2,5-Diamino-6-(5'-triphosphoryl-3',4'-trihydroxy-2'-oxopentyl)-amino-4-oxopyrimidine (R05048, EC 3.5.4.16). Catalysed by GTP cyclohydrolase IA: folE; GTP cyclohydrolase IB: KHA79_08085.
(4) 2,5-Diamino-6-(5'-triphosphoryl-3',4'-trihydroxy-2'-oxopentyl)-amino-4-oxopyrimidine <=> 7,8-Dihydroneopterin 3'-triphosphate. 7,8-Dihydroneopterin 3'-triphosphate + H2O <=> 2,5-Diamino-6-(5'-triphosphoryl-3',4'-trihydroxy-2'-oxopentyl)-amino-4-oxopyrimidine (R04639, EC 3.5.4.16). Catalysed by GTP cyclohydrolase IA: folE; GTP cyclohydrolase IB: KHA79_08085.
(5) 7,8-Dihydroneopterin 3'-triphosphate <=> 6-Carboxy-5,6,7,8-tetrahydropterin. 7,8-Dihydroneopterin 3'-triphosphate + H2O <=> 6-Carboxy-5,6,7,8-tetrahydropterin + Acetaldehyde + Triphosphate (R09959, EC 4.1.2.50). Catalysed by 6-pyruvoyltetrahydropterin/6-carboxytetrahydropterin synthase: queD (KHA79_16830).
(6) 6-Carboxy-5,6,7,8-tetrahydropterin <=> 7-Carboxy-7-carbaguanine. 6-Carboxy-5,6,7,8-tetrahydropterin <=> 7-Carboxy-7-carbaguanine + Ammonia (R10002, EC 4.3.99.3). Catalysed by 7-carboxy-7-deazaguanine synthase: queE (KHA79_04930).
(7) 7-Carboxy-7-carbaguanine <=> 7-Cyano-7-carbaguanine. 2 ATP + Ammonia + 7-Carboxy-7-carbaguanine <=> 2 AMP + 2 Diphosphate + 7-Cyano-7-carbaguanine (R09978, EC 6.3.4.20). Catalysed by 7-cyano-7-deazaguanine synthase: queC (KHA79_04935).
(8) 7-Cyano-7-carbaguanine <=> 7-Aminomethyl-7-carbaguanine. 7-Aminomethyl-7-carbaguanine + 2 NADP+ <=> 7-Cyano-7-carbaguanine + 2 NADPH + 2 H+ (R07605, EC 1.7.1.13). Catalysed by 7-cyano-7-deazaguanine reductase: queF (KHA79_02255).

Valine/isoleucine biosynthesis, pyruvate => valine / 2-oxobutanoate => isoleucine (module M00019, complete in this genome):
(1) Pyruvate <=> (S)-2-Acetolactate. Reaction R00226.
(2) (S)-2-Acetolactate <=> 3-Hydroxy-3-methyl-2-oxobutanoic acid (R05071, EC 1.1.1.86). Catalysed by ketol-acid reductoisomerase: ilvC (KHA79_03720).
(3) 3-Hydroxy-3-methyl-2-oxobutanoic acid => (R)-2,3-Dihydroxy-3-methylbutanoate. (R)-2,3-Dihydroxy-3-methylbutanoate + NADP+ <=> 3-Hydroxy-3-methyl-2-oxobutanoic acid + NADPH + H+ (R04440, EC 1.1.1.86). Catalysed by ketol-acid reductoisomerase: ilvC.
  Alternative to steps 2-3: (S)-2-Acetolactate => (R)-2,3-Dihydroxy-3-methylbutanoate. (R)-2,3-Dihydroxy-3-methylbutanoate + NADP+ <=> (S)-2-Acetolactate + NADPH + H+ (R04439, EC 1.1.1.86). Catalysed by ketol-acid reductoisomerase: ilvC.
(4) (R)-2,3-Dihydroxy-3-methylbutanoate <=> 3-Methyl-2-oxobutanoic acid. (R)-2,3-Dihydroxy-3-methylbutanoate <=> 3-Methyl-2-oxobutanoic acid + H2O (R04441, EC 4.2.1.9). Catalysed by dihydroxy-acid dehydratase: ilvD (KHA79_01630).
(5) 3-Methyl-2-oxobutanoic acid <=> L-Valine. Reaction R01214.
(6) New starting compound: 2-Oxobutanoate <=> (S)-2-Aceto-2-hydroxybutanoate. Reaction R08648.
(7) (S)-2-Aceto-2-hydroxybutanoate <=> (R)-3-Hydroxy-3-methyl-2-oxopentanoate (R05069, EC 1.1.1.86). Catalysed by ketol-acid reductoisomerase: ilvC.
(8) (R)-3-Hydroxy-3-methyl-2-oxopentanoate => (R)-2,3-Dihydroxy-3-methylpentanoate. (R)-2,3-Dihydroxy-3-methylpentanoate + NADP+ <=> (R)-3-Hydroxy-3-methyl-2-oxopentanoate + NADPH + H+ (R05068, EC 1.1.1.86). Catalysed by ketol-acid reductoisomerase: ilvC.
(9) (R)-2,3-Dihydroxy-3-methylpentanoate <=> (S)-3-Methyl-2-oxopentanoic acid. (R)-2,3-Dihydroxy-3-methylpentanoate <=> (S)-3-Methyl-2-oxopentanoic acid + H2O (R05070, EC 4.2.1.9). Catalysed by dihydroxy-acid dehydratase: ilvD.
(10) (S)-3-Methyl-2-oxopentanoic acid <=> L-Isoleucine. Reaction R02199.

Histidine biosynthesis, PRPP => histidine (module M00026, complete in this genome):
(1) 5-Phospho-alpha-D-ribose 1-diphosphate <=> 1-(5-Phospho-D-ribosyl)-ATP. 1-(5-Phospho-D-ribosyl)-ATP + Diphosphate <=> ATP + 5-Phospho-alpha-D-ribose 1-diphosphate (R01071, EC 2.4.2.17). Catalysed by ATP phosphoribosyltransferase: KHA79_08340.
(2) 1-(5-Phospho-D-ribosyl)-ATP <=> Phosphoribosyl-AMP. Reaction R04035.
(3) Phosphoribosyl-AMP <=> 5-(5-Phospho-D-ribosylaminoformimino)-1-(5-phosphoribosyl)-imidazole-4-carboxamide. Reaction R04037.
(4) 5-(5-Phospho-D-ribosylaminoformimino)-1-(5-phosphoribosyl)-imidazole-4-carboxamide <=> N-(5'-Phospho-D-1'-ribulosylformimino)-5-amino-1-(5''-phospho-D-ribosyl)-4-imidazolecarboxamide (R04640, EC 5.3.1.16). Catalysed by phosphoribosylformimino-5-aminoimidazole carboxamide ribotide isomerase: hisA (KHA79_08365).
(5) N-(5'-Phospho-D-1'-ribulosylformimino)-5-amino-1-(5''-phospho-D-ribosyl)-4-imidazolecarboxamide <=> D-erythro-1-(Imidazol-4-yl)glycerol 3-phosphate. N-(5'-Phospho-D-1'-ribulosylformimino)-5-amino-1-(5''-phospho-D-ribosyl)-4-imidazolecarboxamide + L-Glutamine <=> D-erythro-1-(Imidazol-4-yl)glycerol 3-phosphate + 1-(5'-Phosphoribosyl)-5-amino-4-imidazolecarboxamide + L-Glutamate (R04558, EC 4.3.2.10). Catalysed by imidazole glycerol-phosphate synthase subunit HisF: hisF (KHA79_08370); imidazole glycerol-phosphate synthase subunit HisH: hisH (KHA79_08360).
(6) D-erythro-1-(Imidazol-4-yl)glycerol 3-phosphate <=> 3-(Imidazol-4-yl)-2-oxopropyl phosphate. D-erythro-1-(Imidazol-4-yl)glycerol 3-phosphate <=> 3-(Imidazol-4-yl)-2-oxopropyl phosphate + H2O (R03457, EC 4.2.1.19). Catalysed by imidazoleglycerol-phosphate dehydratase / histidinol-phosphatase: hisB (KHA79_08355).
(7) 3-(Imidazol-4-yl)-2-oxopropyl phosphate <=> L-Histidinol phosphate. Reaction R03243.
(8) L-Histidinol phosphate <=> L-Histidinol. L-Histidinol phosphate + H2O <=> L-Histidinol + Orthophosphate (R03013, EC 3.1.3.15). Catalysed by imidazoleglycerol-phosphate dehydratase / histidinol-phosphatase: hisB.
(9) L-Histidinol <=> L-Histidinal. L-Histidinol + NAD+ <=> L-Histidinal + NADH + H+ (R03012, EC 1.1.1.23). Catalysed by histidinol dehydrogenase: hisD (KHA79_08345).
(10) L-Histidinal <=> L-Histidine. L-Histidinal + H2O + NAD+ <=> L-Histidine + NADH + H+ (R01163, EC 1.1.1.23). Catalysed by histidinol dehydrogenase: hisD.

De novo purine biosynthesis, PRPP + glutamine => IMP (module M00048, complete in this genome):
(1) 5-Phospho-alpha-D-ribose 1-diphosphate + L-Glutamine <=> 5-Phosphoribosylamine. 5-Phosphoribosylamine + Diphosphate + L-Glutamate <=> L-Glutamine + 5-Phospho-alpha-D-ribose 1-diphosphate + H2O (R01072, EC 2.4.2.14). Catalysed by amidophosphoribosyltransferase: purF (KHA79_15045).
(2) 5-Phosphoribosylamine <=> 5'-Phosphoribosylglycinamide. ATP + 5-Phosphoribosylamine + Glycine <=> ADP + Orthophosphate + 5'-Phosphoribosylglycinamide (R04144, EC 6.3.4.13). Catalysed by phosphoribosylamine---glycine ligase: purD (KHA79_17825).
(3) 5'-Phosphoribosylglycinamide <=> 5'-Phosphoribosyl-N-formylglycinamide. Reaction R04325 or R06974.
(4) 5'-Phosphoribosyl-N-formylglycinamide <=> 2-(Formamido)-N1-(5'-phosphoribosyl)acetamidine. ATP + 5'-Phosphoribosyl-N-formylglycinamide + L-Glutamine + H2O <=> ADP + Orthophosphate + 2-(Formamido)-N1-(5'-phosphoribosyl)acetamidine + L-Glutamate (R04463, EC 6.3.5.3). Catalysed by phosphoribosylformylglycinamidine synthase: purL (KHA79_16505).
(5) 2-(Formamido)-N1-(5'-phosphoribosyl)acetamidine <=> Aminoimidazole ribotide. Reaction R04208.
(6) Aminoimidazole ribotide <=> 5-Carboxyamino-1-(5-phospho-D-ribosyl)imidazole. Reaction R07404.
(7) 5-Carboxyamino-1-(5-phospho-D-ribosyl)imidazole <=> 1-(5-Phospho-D-ribosyl)-5-amino-4-imidazolecarboxylate (R07405, EC 5.4.99.18). Catalysed by 5-(carboxyamino)imidazole ribonucleotide mutase: purE (KHA79_07755).
(8) 1-(5-Phospho-D-ribosyl)-5-amino-4-imidazolecarboxylate <=> 1-(5'-Phosphoribosyl)-5-amino-4-(N-succinocarboxamide)-imidazole. Reaction R04591.
(9) 1-(5'-Phosphoribosyl)-5-amino-4-(N-succinocarboxamide)-imidazole <=> 1-(5'-Phosphoribosyl)-5-amino-4-imidazolecarboxamide. 1-(5'-Phosphoribosyl)-5-amino-4-(N-succinocarboxamide)-imidazole <=> Fumarate + 1-(5'-Phosphoribosyl)-5-amino-4-imidazolecarboxamide (R04559, EC 4.3.2.2). Catalysed by adenylosuccinate lyase: purB (KHA79_11345).
(10) 1-(5'-Phosphoribosyl)-5-amino-4-imidazolecarboxamide <=> 1-(5'-Phosphoribosyl)-5-formamido-4-imidazolecarboxamide. 10-Formyltetrahydrofolate + 1-(5'-Phosphoribosyl)-5-amino-4-imidazolecarboxamide <=> Tetrahydrofolate + 1-(5'-Phosphoribosyl)-5-formamido-4-imidazolecarboxamide (R04560, EC 2.1.2.3). Catalysed by phosphoribosylaminoimidazolecarboxamide formyltransferase / IMP cyclohydrolase: purH (KHA79_17820).
(11) 1-(5'-Phosphoribosyl)-5-formamido-4-imidazolecarboxamide <=> IMP. IMP + H2O <=> 1-(5'-Phosphoribosyl)-5-formamido-4-imidazolecarboxamide (R01127, EC 3.5.4.10). Catalysed by phosphoribosylaminoimidazolecarboxamide formyltransferase / IMP cyclohydrolase: purH.

Heme biosynthesis, plants and bacteria, glutamate => heme (module M00121, complete in this genome):
(1) L-Glutamate <=> L-Glutamyl-tRNA(Glu). tRNA(Glu) + L-Glutamate + ATP <=> L-Glutamyl-tRNA(Glu) + Diphosphate + AMP (R05578, EC 6.1.1.17). Catalysed by glutamyl-tRNA synthetase: gltX (KHA79_06830).
(2) L-Glutamyl-tRNA(Glu) <=> (S)-4-Amino-5-oxopentanoate. Reaction R04109.
(3) (S)-4-Amino-5-oxopentanoate <=> 5-Aminolevulinate. 5-Aminolevulinate <=> (S)-4-Amino-5-oxopentanoate (R02272, EC 5.4.3.8). Catalysed by glutamate-1-semialdehyde 2,1-aminomutase: hemL (KHA79_03835).
(4) 5-Aminolevulinate <=> Porphobilinogen. 2 5-Aminolevulinate <=> Porphobilinogen + 2 H2O (R00036, EC 4.2.1.24). Catalysed by porphobilinogen synthase: hemB (KHA79_01475).
(5) Porphobilinogen <=> Hydroxymethylbilane. 4 Porphobilinogen + H2O <=> Hydroxymethylbilane + 4 Ammonia (R00084, EC 2.5.1.61). Catalysed by hydroxymethylbilane synthase: hemC (KHA79_02930).
(6) Hydroxymethylbilane <=> Uroporphyrinogen III. Reaction R03165.
(7) Uroporphyrinogen III <=> Coproporphyrinogen III. Reaction R03197.
(8) Coproporphyrinogen III <=> Protoporphyrinogen IX. Coproporphyrinogen III + Oxygen <=> Protoporphyrinogen IX + 2 CO2 + 2 H2O (R03220, EC 1.3.3.3). Catalysed by coproporphyrinogen III oxidase: hemF (KHA79_19045). Alternatively: Coproporphyrinogen III + 2 S-Adenosyl-L-methionine <=> Protoporphyrinogen IX + 2 CO2 + 2 L-Methionine + 2 5'-Deoxyadenosine (R06895, EC 1.3.98.3). Catalysed by oxygen-independent coproporphyrinogen III oxidase: hemN (KHA79_08525).
(9) Protoporphyrinogen IX <=> Protoporphyrin. Reaction R03222 or R09489 or R12605.
(10) Protoporphyrin <=> Heme. Protoporphyrin + Fe2+ <=> Heme + 2 H+ (R00310, EC 4.98.1.1). Catalysed by protoporphyrin/coproporphyrin ferrochelatase: hemH (KHA79_19475).

C5 isoprenoid biosynthesis, non-mevalonate pathway (module M00096, complete in this genome):
(1) D-Glyceraldehyde 3-phosphate + Pyruvate <=> 1-Deoxy-D-xylulose 5-phosphate. Pyruvate + D-Glyceraldehyde 3-phosphate <=> 1-Deoxy-D-xylulose 5-phosphate + CO2 (R05636, EC 2.2.1.7). Catalysed by 1-deoxy-D-xylulose-5-phosphate synthase: dxs (KHA79_09000).
(2) 1-Deoxy-D-xylulose 5-phosphate <=> 2-C-Methyl-D-erythritol 4-phosphate. 2-C-Methyl-D-erythritol 4-phosphate + NADP+ <=> 1-Deoxy-D-xylulose 5-phosphate + NADPH + H+ (R05688, EC 1.1.1.267). Catalysed by 1-deoxy-D-xylulose-5-phosphate reductoisomerase: dxr (KHA79_07130).
(3) 2-C-Methyl-D-erythritol 4-phosphate <=> 4-(Cytidine 5'-diphospho)-2-C-methyl-D-erythritol. Reaction R05633.
(4) 4-(Cytidine 5'-diphospho)-2-C-methyl-D-erythritol <=> 2-Phospho-4-(cytidine 5'-diphospho)-2-C-methyl-D-erythritol. 4-(Cytidine 5'-diphospho)-2-C-methyl-D-erythritol + ATP <=> 2-Phospho-4-(cytidine 5'-diphospho)-2-C-methyl-D-erythritol + ADP (R05634, EC 2.7.1.148). Catalysed by 4-diphosphocytidyl-2-C-methyl-D-erythritol kinase: ispE (KHA79_15505).
(5) 2-Phospho-4-(cytidine 5'-diphospho)-2-C-methyl-D-erythritol <=> 2-C-Methyl-D-erythritol 2,4-cyclodiphosphate. Reaction R05637.
(6) 2-C-Methyl-D-erythritol 2,4-cyclodiphosphate <=> 1-Hydroxy-2-methyl-2-butenyl 4-diphosphate. 2-C-Methyl-D-erythritol 2,4-cyclodiphosphate + 2 Reduced ferredoxin <=> 1-Hydroxy-2-methyl-2-butenyl 4-diphosphate + H2O + 2 Oxidized ferredoxin (R08689, EC 1.17.7.1). Catalysed by (E)-4-hydroxy-3-methylbut-2-enyl-diphosphate synthase: ispG (KHA79_08230). Alternatively: 1-Hydroxy-2-methyl-2-butenyl 4-diphosphate + H2O + Oxidized flavodoxin <=> 2-C-Methyl-D-erythritol 2,4-cyclodiphosphate + Reduced flavodoxin (R10859, EC 1.17.7.3). Catalysed by (E)-4-hydroxy-3-methylbut-2-enyl-diphosphate synthase: ispG.
(7) 1-Hydroxy-2-methyl-2-butenyl 4-diphosphate <=> Isopentenyl diphosphate. 1-Hydroxy-2-methyl-2-butenyl 4-diphosphate + 2 Reduced ferredoxin + 2 H+ <=> Isopentenyl diphosphate + 2 Oxidized ferredoxin + H2O (R05884, EC 1.17.7.4). Catalysed by 4-hydroxy-3-methylbut-2-en-1-yl diphosphate reductase: ispH (KHA79_05175).
(8) Isopentenyl diphosphate <=> Dimethylallyl diphosphate (R01123, EC 5.3.3.2). Catalysed by isopentenyl-diphosphate Delta-isomerase: fni (KHA79_05990).

UDP-MurNAc biosynthesis, Fru-6P => UDP-MurNAc (module M00995, complete in this genome):
(1) D-Fructose 6-phosphate <=> D-Glucosamine 6-phosphate. Reaction R00768.
(2) D-Glucosamine 6-phosphate <=> alpha-D-Glucosamine 1-phosphate. alpha-D-Glucosamine 1-phosphate <=> D-Glucosamine 6-phosphate (R02060, EC 5.4.2.10). Catalysed by phosphoglucosamine mutase: glmM (KHA79_12880).
(3) alpha-D-Glucosamine 1-phosphate <=> N-Acetyl-alpha-D-glucosamine 1-phosphate. Acetyl-CoA + alpha-D-Glucosamine 1-phosphate <=> CoA + N-Acetyl-alpha-D-glucosamine 1-phosphate (R05332, EC 2.3.1.157). Catalysed by bifunctional UDP-N-acetylglucosamine pyrophosphorylase / glucosamine-1-phosphate N-acetyltransferase: glmU (KHA79_16970).
(4) N-Acetyl-alpha-D-glucosamine 1-phosphate <=> UDP-N-acetyl-alpha-D-glucosamine. UTP + N-Acetyl-alpha-D-glucosamine 1-phosphate <=> Diphosphate + UDP-N-acetyl-alpha-D-glucosamine (R00416, EC 2.7.7.23). Catalysed by bifunctional UDP-N-acetylglucosamine pyrophosphorylase / glucosamine-1-phosphate N-acetyltransferase: glmU.
(5) UDP-N-acetyl-alpha-D-glucosamine <=> UDP-N-acetyl-3-(1-carboxyvinyl)-D-glucosamine. Phosphoenolpyruvate + UDP-N-acetyl-alpha-D-glucosamine <=> UDP-N-acetyl-3-(1-carboxyvinyl)-D-glucosamine + Orthophosphate (R00660, EC 2.5.1.7). Catalysed by UDP-N-acetylglucosamine 1-carboxyvinyltransferase: murA (KHA79_06365).
(6) UDP-N-acetyl-3-(1-carboxyvinyl)-D-glucosamine <=> UDP-N-acetylmuramate. UDP-N-acetylmuramate + NAD+ <=> UDP-N-acetyl-3-(1-carboxyvinyl)-D-glucosamine + NADH + H+ (R03191, EC 1.3.1.98). Catalysed by UDP-N-acetylmuramate dehydrogenase: murB (KHA79_08260). Alternatively: UDP-N-acetylmuramate + NADP+ <=> UDP-N-acetyl-3-(1-carboxyvinyl)-D-glucosamine + NADPH + H+ (R03192, EC 1.3.1.98). Catalysed by UDP-N-acetylmuramate dehydrogenase: murB.

Methylcitrate cycle (module M00982, complete in this genome):
(1) Oxaloacetate + Propanoyl-CoA <=> 2-Methylcitrate. 2-Methylcitrate + CoA <=> Propanoyl-CoA + Oxaloacetate + H2O (R00931, EC 2.3.3.5). Catalysed by 2-methylcitrate synthase: prpC.
(2) 2-Methylcitrate <=> 2-Methyl-trans-aconitate. 2-Methylcitrate <=> 2-Methyl-trans-aconitate + H2O (R11263, EC 4.2.1.117). Catalysed by 2-methylcitrate dehydratase (2-methyl-trans-aconitate forming): acnD (KHA79_14580).
(3) 2-Methyl-trans-aconitate <=> (Z)-But-2-ene-1,2,3-tricarboxylate (R11264, EC 5.3.3.-). Catalysed by 2-methylaconitate isomerase: prpF (KHA79_14560).
(4) (Z)-But-2-ene-1,2,3-tricarboxylate <=> (2S,3R)-3-Hydroxybutane-1,2,3-tricarboxylate. (2S,3R)-3-Hydroxybutane-1,2,3-tricarboxylate <=> (Z)-But-2-ene-1,2,3-tricarboxylate + H2O (R04425, EC 4.2.1.99). Catalysed by aconitate hydratase 2 / 2-methylisocitrate dehydratase: acnB; aconitate hydratase A / 2-methylisocitrate dehydratase: acnA.
(5) (2S,3R)-3-Hydroxybutane-1,2,3-tricarboxylate <=> Succinate. (2S,3R)-3-Hydroxybutane-1,2,3-tricarboxylate <=> Pyruvate + Succinate (R00409, EC 4.1.3.30). Catalysed by isocitrate/methylisocitrate lyase: aceA (KHA79_01270); methylisocitrate lyase: prpB (KHA79_14595).
(6) Succinate <=> Fumarate. Quinone + Succinate <=> Hydroquinone + Fumarate (R02164, EC 1.3.5.1). Catalysed by succinate dehydrogenase flavoprotein subunit: KHA79_12040; succinate dehydrogenase iron-sulfur subunit: KHA79_12035; succinate dehydrogenase cytochrome b subunit: sdhC (KHA79_12050); succinate dehydrogenase membrane anchor subunit: sdhD (KHA79_12045).
(7) Fumarate <=> (S)-Malate. Reaction R01082.
(8) (S)-Malate <=> Oxaloacetate. Reaction R00342 or R00361.

Shikimate pathway, phosphoenolpyruvate + erythrose-4P => chorismate (module M00022, complete in this genome):
(1) Phosphoenolpyruvate + D-Erythrose 4-phosphate <=> 2-Dehydro-3-deoxy-D-arabino-heptonate 7-phosphate. Reaction R01826.
(2) 2-Dehydro-3-deoxy-D-arabino-heptonate 7-phosphate <=> 3-Dehydroquinate. 2-Dehydro-3-deoxy-D-arabino-heptonate 7-phosphate <=> 3-Dehydroquinate + Orthophosphate (R03083, EC 4.2.3.4). Catalysed by 3-dehydroquinate synthase: aroB (KHA79_06160).
(3) 3-Dehydroquinate <=> 3-Dehydroshikimate. 3-Dehydroquinate <=> 3-Dehydroshikimate + H2O (R03084, EC 4.2.1.10). Catalysed by 3-dehydroquinate dehydratase II: aroQ (KHA79_17755).
(4) 3-Dehydroshikimate <=> Shikimate. Shikimate + NADP+ <=> 3-Dehydroshikimate + NADPH + H+ (R02413, EC 1.1.1.25). Catalysed by shikimate dehydrogenase: aroE (KHA79_01505).
(5) Shikimate <=> Shikimate 3-phosphate. Reaction R02412.
(6) Shikimate 3-phosphate <=> 5-O-(1-Carboxyvinyl)-3-phosphoshikimate. Phosphoenolpyruvate + Shikimate 3-phosphate <=> Orthophosphate + 5-O-(1-Carboxyvinyl)-3-phosphoshikimate (R03460, EC 2.5.1.19). Catalysed by 3-phosphoshikimate 1-carboxyvinyltransferase: aroA (KHA79_10915).
(7) 5-O-(1-Carboxyvinyl)-3-phosphoshikimate <=> Chorismate. 5-O-(1-Carboxyvinyl)-3-phosphoshikimate <=> Chorismate + Orthophosphate (R01714, EC 4.2.3.5). Catalysed by chorismate synthase: aroC (KHA79_12935).

Glyoxylate cycle (module M00012, complete in this genome):
(1) Acetyl-CoA + Oxaloacetate <=> Citrate. Reaction R00351 (prpC), as in step 1 of module M00010.
(2) Citrate <=> cis-Aconitate. Reaction R01325 (acnB, acnA), as in step 2 of module M00010.
(3) cis-Aconitate <=> Isocitrate. Reaction R01900 (acnB, acnA), as in step 2 of module M00010.
(4) Isocitrate <=> Glyoxylate. Isocitrate <=> Succinate + Glyoxylate (R00479, EC 4.1.3.1). Catalysed by isocitrate/methylisocitrate lyase: aceA.
(5) Acetyl-CoA + Glyoxylate <=> (S)-Malate. (S)-Malate + CoA <=> Acetyl-CoA + H2O + Glyoxylate (R00472, EC 2.3.3.9). Catalysed by malate synthase: aceB (KHA79_01265).
(6) (S)-Malate <=> Oxaloacetate. Reaction R00342.

Citrate cycle, second carbon oxidation, 2-oxoglutarate => oxaloacetate (module M00011, complete in this genome):
(1) 2-Oxoglutarate + Enzyme N6-(lipoyl)lysine => [Dihydrolipoyllysine-residue succinyltransferase] S-succinyldihydrolipoyllysine. Reaction R00621 then R03316 or R01700.
(2) [Dihydrolipoyllysine-residue succinyltransferase] S-succinyldihydrolipoyllysine => Succinyl-CoA + Enzyme N6-(dihydrolipoyl)lysine. Succinyl-CoA + Enzyme N6-(dihydrolipoyl)lysine <=> CoA + [Dihydrolipoyllysine-residue succinyltransferase] S-succinyldihydrolipoyllysine (R02570, EC 2.3.1.61). Catalysed by 2-oxoglutarate dehydrogenase E2 component (dihydrolipoamide succinyltransferase): sucB (KHA79_11365).
(3) Enzyme N6-(dihydrolipoyl)lysine <=> Enzyme N6-(lipoyl)lysine. Enzyme N6-(dihydrolipoyl)lysine + NAD+ <=> Enzyme N6-(lipoyl)lysine + NADH + H+ (R07618, EC 1.8.1.4). Catalysed by dihydrolipoyl dehydrogenase: lpdA (KHA79_11370), lpdA (KHA79_17035).
(4) Succinyl-CoA <=> Succinate. ATP + Succinate + CoA <=> ADP + Orthophosphate + Succinyl-CoA (R00405, EC 6.2.1.5). Catalysed by succinyl-CoA synthetase alpha subunit: sucD (KHA79_04570); succinyl-CoA synthetase beta subunit: sucC (KHA79_04565). Alternatively: Succinyl-CoA + Acetate <=> Acetyl-CoA + Succinate (R10343, EC 2.8.3.18). Catalysed by succinyl-CoA:acetate CoA-transferase: KHA79_17705.
(5) Succinate <=> Fumarate. Reaction R02164 (KHA79_12040, KHA79_12035, sdhC, sdhD), as in step 6 of module M00982.
(6) Fumarate <=> (S)-Malate. Reaction R01082.
(7) (S)-Malate <=> Oxaloacetate. Reaction R00342 or R00361.

Pentose phosphate pathway, non-oxidative phase, fructose-6P => ribose-5P (module M00007, complete in this genome):
(1) D-Fructose 6-phosphate + D-Glyceraldehyde 3-phosphate <=> D-Erythrose 4-phosphate + D-Xylulose 5-phosphate (R01067, EC 2.2.1.1). Catalysed by transketolase: tkt (KHA79_04075).
